Pyruvate metabolism in Mus musculus
Subsystem of iMM_madrid (HelikarLab/COMO), a genome-scale metabolic model of Mus musculus. It holds 32 reactions and 41 genes.

reaction | equation | compartment | EC | gene rule | PMID
ACOAH: Acetyl-CoA hydrolase | H2O + Acetyl Coenzyme A → H+ + CoA + Acetate | cytosol | 3.1.2.1 | Acot12 | -
ACTNMO: Acetone monooxygenase | Oxygen + H+ + NADPH + Acetone → H2O + NADP+ + Hydroxyacetone | cytosol | - | Cyp2e1 | -
ACTLMO: Acetol monooxygenase | Oxygen + H+ + NADPH + Hydroxyacetone → 2 H2O + NADP+ + Methylglyoxal | cytosol | - | Cyp2e1 | -
ALR2: Aldose reductase (methylglyoxal) | H+ + NADPH + Methylglyoxal → NADP+ + Hydroxyacetone | cytosol | 1.1.1.- | Akr1a1 or Akr7a5 or Akr1b1 | -
ALR3: Aldose reductase (acetol) | H+ + NADPH + Hydroxyacetone → NADP+ + (S)-Propane-1,2-Diol | cytosol | - | Akr1a1 or Akr7a5 or Akr1b1 | -
LCARS: Lacaldehyde reductase (S-propane-1,2-diol forming) | NAD+ + (S)-Propane-1,2-Diol → H+ + NADH + (S)-Lactaldehyde | cytosol | 1.1.1.77 | Adh6b or Adh1 or Adh5 or Ptgr3 or Adhfe1 or Adh4 or Adh7 | -
ALCD22_L: Alcohol dehydrogenase (L-lactaldehyde) | NAD+ + (S)-Lactaldehyde → H+ + NADH + Methylglyoxal | cytosol | 1.1.1.21, 1.1.1.6, 1.1.1.78 | Adh1 or Adhfe1 or Adh4 or Adh6b or Ptgr3 or Adh5 or Adh7 | -
ALR: Aldose reductase | H2O + NADP+ + Methylglyoxal → 2 H+ + Pyruvate + NADPH | cytosol | 1.2.1.19, 1.2.1.23, 1.2.1.49 | - | -
LDH_D: D-lactate dehydrogenase | NAD+ + (R)-Lactate ⇌ H+ + Pyruvate + NADH | cytosol | 1.1.1.28 | Ldhd | -
LGTHL: Lactoylglutathione lyase | Methylglyoxal + Reduced Glutathione → (R)-S-Lactoylglutathionate | cytosol | 4.4.1.5 | Glo1 | -
LALDO: D-Lactaldehyde NAD+ oxidoreductase (glutathione-formylating) | NAD+ + (R)-Lactaldehyde + Reduced Glutathione ⇌ H+ + NADH + (R)-S-Lactoylglutathionate | cytosol | - | Adh5 | -
GLYOX: Hydroxyacylglutathione hydrolase | H2O + (R)-S-Lactoylglutathionate → H+ + Reduced Glutathione + (R)-Lactate | cytosol | 3.1.2.6 | Hagh or Haghl | -
HMR_3859: (R)-Lactate:Ferricytochrome-C 2-Oxidoreductase | (R)-Lactate [cytosol] + 2 Ferricytochrome C [mitochondrion] → 2 H+ [cytosol] + Pyruvate [cytosol] + 2 Ferrocytochrome C [mitochondrion] | several | - | Ldhd or Cyb5d1 | -
LALDO2: D-Lactaldehyde:NADP+ 1-oxidoreductase | H+ + NADPH + Methylglyoxal → NADP+ + (R)-Lactaldehyde | cytosol | - | Grhpr | -
ALCD22_D: Alcohol dehydrogenase (D-lactaldehyde) | NAD+ + (R)-Lactaldehyde → H+ + NADH + Methylglyoxal | cytosol | - | Adh1 or Adhfe1 or Adh4 or Adh6b or Ptgr3 or Adh5 or Adh7 | -
LCADi_D: Lactaldehyde dehydrogenase | H2O + NAD+ + (R)-Lactaldehyde → 2 H+ + NADH + (R)-Lactate | cytosol | 1.2.1.23, 1.2.1.3 | Aldh3a1 or Aldh9a1 or Aldh1a2 or Aldh3a2 or Aldh3b3 or Aldh3b2 or Aldh3b1 or Aldh1a1 or Aldh7a1 or Aldh1a3 | -
PPDOy: Propane-1,2-diol:NADP+ 1-oxidoreductase | H+ + NADPH + (R)-Lactaldehyde → NADP+ + (R)-Propane-1,2-Diol | cytosol | 1.1.1 | Akr7a5 or Akr1b1 or Akr1a1 | -
ALCD21_D: Alcohol dehydrogenase (D-1,2-propanediol) | NAD+ + (R)-Propane-1,2-Diol → H+ + NADH + (R)-Lactaldehyde | cytosol | 1.1.1.77 | Adh4 or Ptgr3 or Adh1 or Adh5 or Adh7 or Adh6b or Adhfe1 | -
LCADi: Lactaldehyde dehydrogenase | H2O + NAD+ + (S)-Lactaldehyde → 2 H+ + NADH + (S)-Lactate | cytosol | 1.2.1.22 | Aldh3a1 or Aldh9a1 or Aldh1a2 or Aldh3a2 or Aldh3b3 or Aldh3b2 or Aldh3b1 or Aldh1a1 or Aldh7a1 or Aldh1a3 | -
L_LACDcm: L-Lactate dehydrogenase, cytosolic/mitochondrial | 2 Ferricytochrome C [mitochondrion] + (S)-Lactate [cytosol] → 2 H+ [cytosol] + Pyruvate [cytosol] + 2 Ferrocytochrome C [mitochondrion] | several | - | Cyb5d1 | -
HMR_3855: Propane-1, 2-Diol:NAD+ 1-Oxidoreductase | H+ + NADPH + (S)-Lactaldehyde → NADP+ + (R)-Propane-1,2-Diol | cytosol | - | Akr1b1 or Akr1b8 | -
GLYOXm: Hydroxyacylglutathione hydrolase  mitochondrial | H2O + (R)-S-Lactoylglutathionate → H+ + (R)-Lactate + Reduced Glutathione | mitochondrion | 3.1.2.6 | Hagh | -
LCADm: Lactaldehyde dehydrogenase, mitochondrial | H2O + NAD+ + (S)-Lactaldehyde → 2 H+ + NADH + (S)-Lactate | mitochondrion | 1.2.1.22 | Aldh6a1 or Aldh5a1 or Aldh4a1 or Aldh18a1 or Aldh2 or Aldh1b1 | -
LDH_Lm: L-lactate dehydrogenase, mitochondria | NAD+ + (S)-Lactate ⇌ H+ + NADH + Pyruvate | mitochondrion | 1.1.1.27 | Ldha or Ldhb or Ldhd | -
PCm: Pyruvate carboxylase | Pyruvate + ATP + Bicarbonate → H+ + ADP + Orthophosphate + Oxaloacetate | mitochondrion | 6.4.1.1 | Pcx | -
ME1m: Malic enzyme  NAD   mitochondrial | NAD+ + (S)-Malate → CO2 + NADH + Pyruvate | mitochondrion | 1.1.1.38, 1.1.1.39 | Me2 | -
ME2: Malic enzyme (NADP) | NADP+ + (S)-Malate → Pyruvate + NADPH + CO2 | cytosol | 1.1.1.40 | Me1 | -
ME2m: Malic enzyme  NADP   mitochondrial | NADP+ + (S)-Malate → NADPH + CO2 + Pyruvate | mitochondrion | 1.1.1.40 | Me2 or Me3 | -
MGSA: Methylglyoxal synthase | Dihydroxyacetone Phosphate → Orthophosphate + Methylglyoxal | cytosol | 4.2.3.3 | - | -
MGSA2: Methyglyoxylate synthase 2 (from g3p) | Glyceraldehyde 3-Phosphate → Orthophosphate + Methylglyoxal | cytosol | - | - | -
ACOAHim: Acetyl CoA hydrolase  mitochondrial  irreversible | H2O + Acetyl Coenzyme A → H+ + CoA + Acetate | mitochondrion | 3.1.2.1 | Acot12 | -
r0818: Transport reaction | Deoxyuridine-5'-Monophosphate [mitochondrion] → Deoxyuridine-5'-Monophosphate [cytosol] | several | - | - | -